A KEGG organism pathway
Organism: Burkholderia ubonensis (Prokaryotes > Bacteria > Betaproteobacteria > Burkholderia) (part 8 of 11)
The steps and any description are KEGG's general ones. This genome's genes are matched to them by orthology.

[Further reactions]
* Sulfate <=> Adenylyl sulfate. ADP + Sulfate <=> Orthophosphate + Adenylyl sulfate (R00530, EC 2.7.7.5). Catalysed by sulfate adenylyltransferase (ADP) / ATP adenylyltransferase: BW23_5719.
* Adenylyl sulfate <=> P1,P4-Bis(5'-adenosyl)tetraphosphate. Adenylyl sulfate + ATP <=> Sulfate + P1,P4-Bis(5'-adenosyl)tetraphosphate (R01618, EC 2.7.7.53). Catalysed by sulfate adenylyltransferase (ADP) / ATP adenylyltransferase: BW23_5719.
* P1,P4-Bis(5'-adenosyl)tetraphosphate <=> ADP. P1,P4-Bis(5'-adenosyl)tetraphosphate + H2O <=> 2 ADP (R00125, EC 3.6.1.41). Catalysed by bis(5'-nucleosyl)-tetraphosphatase (symmetrical): apaH (BW23_870).
* AMP <=> Adenine. AMP + H2O <=> Adenine + D-Ribose 5-phosphate (R00182, EC 3.2.2.4). Catalysed by AMP nucleosidase: amn (BW23_4636).
* AMP <=> Adenosine. ATP + Adenosine <=> ADP + AMP (R00185, EC 2.7.1.20). Catalysed by adenosine kinase: BW23_1136.
* Adenosine <=> Adenine. Adenosine + Orthophosphate <=> Adenine + alpha-D-Ribose 1-phosphate (R01561, EC 2.4.2.1). Catalysed by purine-nucleoside/S-methyl-5'-thioadenosine phosphorylase / adenosine deaminase: BW23_3193; purine/pyrimidine-nucleoside phosphorylase: BW23_5375.
* AMP <=> Adenine. AMP + Diphosphate <=> Adenine + 5-Phospho-alpha-D-ribose 1-diphosphate (R00190, EC 2.4.2.7). Catalysed by adenine phosphoribosyltransferase: apt (BW23_2101).
* P1,P4-Bis(5'-adenosyl)tetraphosphate <=> ADP. ADP + ATP <=> Orthophosphate + P1,P4-Bis(5'-adenosyl)tetraphosphate (R00126, EC 2.7.7.53). Catalysed by sulfate adenylyltransferase (ADP) / ATP adenylyltransferase: BW23_5719.
* ATP <=> 3',5'-Cyclic AMP. ATP <=> 3',5'-Cyclic AMP + Diphosphate (R00089, EC 4.6.1.1). Catalysed by adenylate cyclase: BW23_4655.
* 3',5'-Cyclic AMP <=> AMP. 3',5'-Cyclic AMP + H2O <=> AMP (R00191, EC 3.1.4.53). Catalysed by 3',5'-cyclic-AMP phosphodiesterase: BW23_503.
* dATP <=> dADP. dATP + Pyruvate <=> dADP + Phosphoenolpyruvate (R01138, EC 2.7.1.40). Catalysed by pyruvate kinase: pyk.
* dADP <=> dAMP. ATP + dAMP <=> ADP + dADP (R01547, EC 2.7.4.3). Catalysed by adenylate kinase: adk.
* dAMP <=> Deoxyadenosine. dAMP + H2O <=> Deoxyadenosine + Orthophosphate (R02088, EC 3.1.3.5). Catalysed by 5'/3'-nucleotidase: surE.
* S-Sulfanylglutathione <=> Sulfite. S-Sulfanylglutathione + Oxygen + H2O <=> Glutathione + Sulfite (R08678, EC 1.13.11.18). Catalysed by sulfur dioxygenase: eTHE1 (BW23_3850).
* Methanesulfonic acid <=> Sulfite. Methanesulfonic acid + Reduced FMN + Oxygen <=> FMN + Sulfite + H2O + Formaldehyde (R10206, EC 1.14.14.34, 1.14.14.5). Catalysed by FMN reductase: BW23_3637; alkanesulfonate monooxygenase: ssuD (BW23_157), BW23_5068.
* L-Methionine <=> L-Methionine S-oxide. L-Methionine + Thioredoxin disulfide + H2O <=> L-Methionine S-oxide + Thioredoxin (R02025, EC 1.8.4.14). Catalysed by L-methionine (R)-S-oxide reductase: BW23_579.
* Cob(I)yrinate a,c diamide <=> Adenosyl cobyrinate a,c diamide. Cob(I)yrinate a,c diamide + ATP <=> Adenosyl cobyrinate a,c diamide + Triphosphate (R05220, EC 2.5.1.17). Catalysed by cob(I)alamin adenosyltransferase: BW23_1002; cob(I)alamin adenosyltransferase: cobO.
* 1-(5'-Phosphoribosyl)-5-amino-4-imidazolecarboxamide <=> 5-Amino-4-imidazolecarboxyamide. 1-(5'-Phosphoribosyl)-5-amino-4-imidazolecarboxamide + Diphosphate <=> 5-Amino-4-imidazolecarboxyamide + 5-Phospho-alpha-D-ribose 1-diphosphate (R04378, EC 2.4.2.7). Catalysed by adenine phosphoribosyltransferase: apt.
* Hypoxanthine <=> Adenine. Adenine + H2O <=> Hypoxanthine + Ammonia (R01244, EC 3.5.4.2). Catalysed by adenine deaminase: add (BW23_714).
* IMP <=> Hypoxanthine. IMP + Diphosphate <=> Hypoxanthine + 5-Phospho-alpha-D-ribose 1-diphosphate (R01132, EC 2.4.2.8). Catalysed by hypoxanthine phosphoribosyltransferase: BW23_1145.
* Dimethylallyl diphosphate <=> tRNA containing 6-isopentenyladenosine. Dimethylallyl diphosphate + tRNA adenine <=> Diphosphate + tRNA containing 6-isopentenyladenosine (R01122, EC 2.5.1.75). Catalysed by tRNA dimethylallyltransferase: miaA (BW23_975).
* 3-Methyl-2-oxobutanoic acid <=> L-Valine. L-Valine + Pyruvate <=> 3-Methyl-2-oxobutanoic acid + L-Alanine (R01215, EC 2.6.1.66). Catalysed by alanine-synthesizing transaminase: BW23_3137.
* 3-Methyl-2-oxobutanoic acid <=> [Dihydrolipoyllysine-residue (2-methylpropanoyl)transferase] S-(2-methylpropanoyl)dihydrolipoyllysine. 3-Methyl-2-oxobutanoic acid + Enzyme N6-(lipoyl)lysine <=> [Dihydrolipoyllysine-residue (2-methylpropanoyl)transferase] S-(2-methylpropanoyl)dihydrolipoyllysine + CO2 (R01701, EC 1.2.4.4). Catalysed by 2-oxoisovalerate dehydrogenase E1 component subunit alpha: pdhA, bkdA1; 2-oxoisovalerate dehydrogenase E1 component subunit beta: BW23_2138, bkdA2.
* 2-Oxobutanoate <=> 2-(alpha-Hydroxypropyl)thiamine diphosphate. 2-Oxobutanoate + Thiamin diphosphate <=> 2-(alpha-Hydroxypropyl)thiamine diphosphate + CO2 (R10996, EC 1.2.4.4). Catalysed by 2-oxoisovalerate dehydrogenase E1 component subunit alpha: pdhA, bkdA1; 2-oxoisovalerate dehydrogenase E1 component subunit beta: BW23_2138, bkdA2.
* 2-(alpha-Hydroxypropyl)thiamine diphosphate <=> Enzyme N6-(S-propyldihydrolipoyl)lysine. 2-(alpha-Hydroxypropyl)thiamine diphosphate + Enzyme N6-(lipoyl)lysine <=> Enzyme N6-(S-propyldihydrolipoyl)lysine + Thiamin diphosphate (R10997, EC 1.2.4.4). Catalysed by 2-oxoisovalerate dehydrogenase E1 component subunit alpha: pdhA, bkdA1; 2-oxoisovalerate dehydrogenase E1 component subunit beta: BW23_2138, bkdA2.
* (S)-3-Methyl-2-oxopentanoic acid <=> [Dihydrolipoyllysine-residue (2-methylpropanoyl)transferase] S-(2-methylbutanoyl)dihydrolipoyllysine. (S)-3-Methyl-2-oxopentanoic acid + Enzyme N6-(lipoyl)lysine <=> [Dihydrolipoyllysine-residue (2-methylpropanoyl)transferase] S-(2-methylbutanoyl)dihydrolipoyllysine + CO2 (R04225, EC 1.2.4.4). Catalysed by 2-oxoisovalerate dehydrogenase E1 component subunit alpha: pdhA, bkdA1; 2-oxoisovalerate dehydrogenase E1 component subunit beta: BW23_2138, bkdA2.
* (S)-2-Methylbutanoyl-CoA <=> [Dihydrolipoyllysine-residue (2-methylpropanoyl)transferase] S-(2-methylbutanoyl)dihydrolipoyllysine. (S)-2-Methylbutanoyl-CoA + Enzyme N6-(dihydrolipoyl)lysine <=> CoA + [Dihydrolipoyllysine-residue (2-methylpropanoyl)transferase] S-(2-methylbutanoyl)dihydrolipoyllysine (R03174, EC 2.3.1.168). Catalysed by 2-oxoisovalerate dehydrogenase E2 component (dihydrolipoyl transacylase): BW23_2139, bkdB.
* alpha-D-Glucose <=> D-Fructose (R00878, EC 5.3.1.5). Catalysed by xylose isomerase: xylA (BW23_6288).
* D-Fructose <=> D-Fructose 6-phosphate. ATP + D-Fructose <=> ADP + D-Fructose 6-phosphate (R00760, EC 2.7.1.4). Catalysed by fructokinase: BW23_1909, BW23_206.
* D-Fructose 1-phosphate <=> Glycerone phosphate. D-Fructose 1-phosphate <=> Glycerone phosphate + D-Glyceraldehyde (R02568, EC 4.1.2.13). Catalysed by fructose-bisphosphate aldolase, class I: BW23_3484; fructose-bisphosphate aldolase, class II: fba.
* D-Mannose <=> D-Mannose 6-phosphate. Protein N(pi)-phospho-L-histidine + D-Mannose <=> Protein histidine + D-Mannose 6-phosphate (R02630, EC 2.7.1.191). Catalysed by mannose PTS system EIIA component: BW23_2021.
* alpha-D-Glucose <=> beta-D-Glucose (R01602, EC 5.1.3.3). Catalysed by aldose 1-epimerase: BW23_1112, BW23_6291.
* beta-D-Glucose <=> beta-D-Glucose 6-phosphate. ATP + beta-D-Glucose <=> ADP + beta-D-Glucose 6-phosphate (R01600, EC 2.7.1.2). Catalysed by glucokinase: glk.
* alpha-D-Glucose <=> Dextrin. Dextrin + H2O <=> D-Glucose + Dextrin (R01791, EC 3.2.1.3). Catalysed by glucoamylase: cga (BW23_4104).
* CTP <=> CMP. CTP + H2O <=> CMP + Diphosphate (R00515, EC 3.6.1.-). Catalysed by nucleoside triphosphate pyrophosphatase: maf (BW23_2561).
* CMP <=> Cytidine. CMP + H2O <=> Cytidine + Orthophosphate (R00511, EC 3.1.3.5). Catalysed by 5'/3'-nucleotidase: surE.
* Cytidine <=> Uridine. Cytidine + H2O <=> Uridine + Ammonia (R01878, EC 3.5.4.5). Catalysed by cytidine deaminase: cdd (BW23_6303).
* Uracil <=> Cytosine. Cytosine + H2O <=> Uracil + Ammonia (R00974, EC 3.5.4.1). Catalysed by cytosine/creatinine deaminase: BW23_5142.
* Cytidine <=> Cytosine. Cytidine + Orthophosphate <=> Cytosine + alpha-D-Ribose 1-phosphate (R02296, EC 2.4.2.2). Catalysed by purine/pyrimidine-nucleoside phosphorylase: BW23_5375.
* CDP <=> CMP. ATP + CMP <=> ADP + CDP (R00512, EC 2.7.4.25). Catalysed by CMP/dCMP kinase: cmk (BW23_688).
* dCTP <=> dUTP. dCTP + H2O <=> dUTP + Ammonia (R02325, EC 3.5.4.13). Catalysed by dCTP deaminase: dcd (BW23_2453).
* dUDP <=> dUMP. ATP + dUMP <=> ADP + dUDP (R02098, EC 2.7.4.9). Catalysed by dTMP kinase: tmk.
* D-Lysine <=> 6-Amino-2-oxohexanoate. D-Lysine + 2-Oxo acid <=> 6-Amino-2-oxohexanoate + D-Amino acid (R02851, EC 2.6.1.21). Catalysed by D-alanine transaminase: BW23_1993.
* L-Pipecolate <=> Delta1-Piperideine-2-carboxylate. L-Pipecolate + NAD+ <=> Delta1-Piperideine-2-carboxylate + NADH + H+ (R02201, EC 1.5.1.1). Catalysed by 1-piperideine-2-carboxylate/1-pyrroline-2-carboxylate reductase [NAD(P)H]: BW23_5154.
* L-Serine <=> D-Serine (R00589, EC 5.1.1.10). Catalysed by amino-acid racemase: BW23_2773.
* L-Serine <=> Dehydroalanine. L-Serine <=> Dehydroalanine + H2O (R00590, EC 4.3.1.17). Catalysed by L-serine dehydratase: BW23_1572, BW23_3598; L-serine/L-threonine ammonia-lyase: BW23_482.
* L-Serine <=> 5,10-Methylenetetrahydromethanopterin. L-Serine + 5,6,7,8-Tetrahydromethanopterin <=> 5,10-Methylenetetrahydromethanopterin + Glycine + H2O (R09099, EC 2.1.2.1). Catalysed by glycine hydroxymethyltransferase: glyA2, BW23_935.
* D-Glycerate <=> 2-Hydroxy-3-oxopropanoate. D-Glycerate + NAD+ <=> 2-Hydroxy-3-oxopropanoate + NADH + H+ (R01745, EC 1.1.1.60). Catalysed by 2-hydroxy-3-oxopropionate reductase: BW23_3112.
* D-Glycerate <=> 2-Hydroxy-3-oxopropanoate. D-Glycerate + NADP+ <=> 2-Hydroxy-3-oxopropanoate + NADPH + H+ (R01747, EC 1.1.1.60). Catalysed by 2-hydroxy-3-oxopropionate reductase: BW23_3112.
* Chitin <=> N-Acetyl-D-glucosamine. Chitin + H2O <=> N-Acetyl-D-glucosamine + Chitin (R01206, EC 3.2.1.14). Catalysed by chitinase: BW23_53, BW23_6015.
* N-Acetyl-D-glucosamine <=> N-Acetyl-alpha-D-glucosamine 1-phosphate. N-Acetyl-D-glucosamine + ATP <=> N-Acetyl-alpha-D-glucosamine 1-phosphate + ADP (R08968, EC 2.7.1.162, 2.7.1.-). Catalysed by N-acetylmuramate 1-kinase: BW23_2187.
* Chitin <=> Chitobiose. Chitin + H2O <=> Chitobiose + Chitin (R02334, EC 3.2.1.14). Catalysed by chitinase: BW23_53, BW23_6015.
* Chitobiose <=> N-Acetyl-D-glucosamine. Chitobiose + H2O <=> 2 N-Acetyl-D-glucosamine (R00022, EC 3.2.1.52). Catalysed by beta-N-acetylhexosaminidase: BW23_592; hexosaminidase: chb.
* Uroporphyrinogen I <=> Coproporphyrinogen I. Uroporphyrinogen I <=> Coproporphyrinogen I + 4 CO2 (R04972, EC 4.1.1.37). Catalysed by uroporphyrinogen decarboxylase: hemE.
* Protoporphyrin <=> Magnesium protoporphyrin. ATP + Protoporphyrin + Magnesium cation + H2O <=> ADP + Orthophosphate + Magnesium protoporphyrin + 2 H+ (R03877, EC 6.6.1.1). Catalysed by magnesium chelatase subunit I: BW23_68.
* Heme <=> Heme O. Heme + H2O + trans,trans-Farnesyl diphosphate <=> Heme O + Diphosphate (R07411, EC 2.5.1.141). Catalysed by heme o synthase: cyoE (BW23_2047).
* Heme O <=> Heme A. Heme O + H2O + 2 Acceptor <=> Heme A + 2 Reduced acceptor (R07412, EC 1.17.99.9). Catalysed by heme a synthase: BW23_2046.
* L-Proline <=> 1-Pyrroline-2-carboxylate. L-Proline + NAD+ <=> 1-Pyrroline-2-carboxylate + NADH + H+ (R01246, EC 1.5.1.1). Catalysed by 1-piperideine-2-carboxylate/1-pyrroline-2-carboxylate reductase [NAD(P)H]: BW23_5154.
* L-Proline <=> 1-Pyrroline-2-carboxylate. L-Proline + NADP+ <=> 1-Pyrroline-2-carboxylate + NADPH + H+ (R01249, EC 1.5.1.1). Catalysed by 1-piperideine-2-carboxylate/1-pyrroline-2-carboxylate reductase [NAD(P)H]: BW23_5154.
* Hydroxyproline <=> L-1-Pyrroline-3-hydroxy-5-carboxylate. Hydroxyproline + NAD+ <=> L-1-Pyrroline-3-hydroxy-5-carboxylate + NADH + H+ (R03291, EC 1.5.1.2). Catalysed by pyrroline-5-carboxylate reductase: proC.
* Hydroxyproline <=> L-1-Pyrroline-3-hydroxy-5-carboxylate. Hydroxyproline + NADP+ <=> L-1-Pyrroline-3-hydroxy-5-carboxylate + NADPH + H+ (R03293, EC 1.5.1.2). Catalysed by pyrroline-5-carboxylate reductase: proC.
* L-Proline <=> D-Proline (R01255, EC 5.1.1.4). Catalysed by proline racemase: BW23_5157.
* alpha-D-Ribose 1-phosphate <=> D-Ribose 5-phosphate (R01057, EC 5.4.2.2). Catalysed by phosphomannomutase / phosphoglucomutase: BW23_833.
* UMP <=> UTP. UTP + H2O <=> UMP + Diphosphate (R00662, EC 3.6.1.-). Catalysed by nucleoside triphosphate pyrophosphatase: maf.
* UMP <=> Uridine. UMP + H2O <=> Uridine + Orthophosphate (R00963, EC 3.1.3.5). Catalysed by 5'/3'-nucleotidase: surE.
* UMP <=> Uracil. UMP + Diphosphate <=> Uracil + 5-Phospho-alpha-D-ribose 1-diphosphate (R00966, EC 2.4.2.9). Catalysed by uracil phosphoribosyltransferase: upp (BW23_2568); pyrimidine operon attenuation protein / uracil phosphoribosyltransferase: BW23_874.
* Riboflavin <=> FMN. FMN + H2O <=> Riboflavin + Orthophosphate (R00548, EC 3.1.3.102). Catalysed by FMN hydrolase / 5-amino-6-(5-phospho-D-ribitylamino)uracil phosphatase: BW23_3753.
* Thiamin diphosphate <=> Thiamin monophosphate. Thiamin diphosphate + H2O <=> Thiamin monophosphate + Orthophosphate (R00615, EC 3.6.1.-). Catalysed by ribosome biogenesis GTPase / thiamine phosphate phosphatase: rsgA.
* Thiamin diphosphate <=> Thiamin triphosphate. Thiamin diphosphate + ADP <=> Thiamin triphosphate + AMP (R11319, EC 2.7.4.3). Catalysed by adenylate kinase: adk.
* 1-Phosphatidyl-D-myo-inositol <=> Inositol 1-phosphate. 1-Phosphatidyl-D-myo-inositol + H2O <=> Inositol 1-phosphate + 1,2-Diacyl-sn-glycerol (R03332, EC 3.1.4.3, 4.6.1.13). Catalysed by phospholipase C: BW23_1737, BW23_1928, BW23_5191, BW23_564; 1-phosphatidylinositol phosphodiesterase: BW23_5558.
* Inositol 1-phosphate <=> myo-Inositol. Inositol 1-phosphate + H2O <=> myo-Inositol + Orthophosphate (R01185, EC 3.1.3.25). Catalysed by myo-inositol-1(or 4)-monophosphatase: BW23_2897.
* myo-Inositol <=> 2,4,6/3,5-Pentahydroxycyclohexanone. myo-Inositol + NAD+ <=> 2,4,6/3,5-Pentahydroxycyclohexanone + NADH + H+ (R01183, EC 1.1.1.18). Catalysed by myo-inositol 2-dehydrogenase / D-chiro-inositol 1-dehydrogenase: BW23_313, iolG (BW23_314).
* 2,4,6/3,5-Pentahydroxycyclohexanone <=> 3D-3,5/4-Trihydroxycyclohexane-1,2-dione. 2,4,6/3,5-Pentahydroxycyclohexanone <=> 3D-3,5/4-Trihydroxycyclohexane-1,2-dione + H2O (R02782, EC 4.2.1.44). Catalysed by inosose dehydratase: iolE (BW23_321).
* 3D-3,5/4-Trihydroxycyclohexane-1,2-dione <=> 5-Deoxy-D-glucuronate. 3D-3,5/4-Trihydroxycyclohexane-1,2-dione + H2O <=> 5-Deoxy-D-glucuronate (R08603, EC 3.7.1.22). Catalysed by 3D-(3,5/4)-trihydroxycyclohexane-1,2-dione acylhydrolase (decyclizing): iolD (BW23_320).
* 5-Deoxy-D-glucuronate <=> 2-Deoxy-5-keto-D-gluconic acid (R08503, EC 5.3.1.30). Catalysed by 5-deoxy-glucuronate isomerase: iolB (BW23_322).
* Menaquinone <=> Menaquinol. Menaquinone + H+ + NADH <=> Menaquinol + NAD+ (R02964, EC 1.6.5.2). Catalysed by NAD(P)H dehydrogenase (quinone): BW23_4505; NAD(P)H dehydrogenase (quinone): BW23_1446, wrbA (BW23_291); NAD(P)H dehydrogenase (quinone): BW23_4158.
* 4-Hydroxybenzoate <=> 3,4-Dihydroxybenzoate. 4-Hydroxybenzoate + Oxygen + NADPH + H+ <=> 3,4-Dihydroxybenzoate + NADP+ + H2O (R01298, EC 1.14.13.2). Catalysed by p-hydroxybenzoate 3-monooxygenase: BW23_4079, BW23_6265.
* 2-Polyprenyl-6-methoxyphenol <=> 2-Polyprenyl-6-methoxy-1,4-benzoquinone. 2-Polyprenyl-6-methoxyphenol + Oxygen <=> 2-Polyprenyl-6-methoxy-1,4-benzoquinone + H2O (R08773, EC 1.14.13.-). Catalysed by 2-octaprenyl-6-methoxyphenol hydroxylase: BW23_1042.
* 2-Polyprenyl-6-methoxy-1,4-benzoquinone <=> 2-Polyprenyl-3-methyl-6-methoxy-1,4-benzoquinone. 2-Polyprenyl-6-methoxy-1,4-benzoquinone + S-Adenosyl-L-methionine <=> 2-Polyprenyl-3-methyl-6-methoxy-1,4-benzoquinone + S-Adenosyl-L-homocysteine (R08774). Catalysed by demethylmenaquinone methyltransferase / 2-methoxy-6-polyprenyl-1,4-benzoquinol methylase: BW23_2162.
* 2-Polyprenyl-3-methyl-6-methoxy-1,4-benzoquinone <=> 2-Polyprenyl-3-methyl-5-hydroxy-6-methoxy-1,4-benzoquinone. 2-Polyprenyl-3-methyl-6-methoxy-1,4-benzoquinone + Reduced acceptor + Oxygen <=> 2-Polyprenyl-3-methyl-5-hydroxy-6-methoxy-1,4-benzoquinone + Acceptor + H2O (R08775, EC 1.14.13.-). Catalysed by 3-demethoxyubiquinol 3-hydroxylase: BW23_1196.
* Links Ubiquinol and Ubiquinone. 2 Ubiquinol + Oxygen + 4 H+ <=> 2 Ubiquinone + 2 H2O + 4 H+ (R11325, EC 7.1.1.7). Catalysed by cytochrome bd ubiquinol oxidase subunit I: cydA (BW23_2067), BW23_3274, BW23_3873; cytochrome bd ubiquinol oxidase subunit II: cydB (BW23_2066), cydB (BW23_3275), cydB (BW23_3874).
* Links Ubiquinol and Ubiquinone. 2 Ubiquinol + Oxygen + 8 H+ <=> 2 Ubiquinone + 2 H2O + 8 H+ (R11335, EC 7.1.1.3). Catalysed by cytochrome o ubiquinol oxidase subunit II: cyoA (BW23_2177), cyoA (BW23_2923); cytochrome o ubiquinol oxidase subunit I: cyoB (BW23_2178), cyoB (BW23_2924).
* meso-2,6-Diaminoheptanedioate <=> UDP-N-acetylmuramoyl-L-alanyl-gamma-D-glutamyl-meso-2,6-diaminopimelate. ATP + UDP-N-acetylmuramoyl-L-alanyl-D-glutamate + meso-2,6-Diaminoheptanedioate <=> ADP + Orthophosphate + UDP-N-acetylmuramoyl-L-alanyl-gamma-D-glutamyl-meso-2,6-diaminopimelate (R02788, EC 6.3.2.13). Catalysed by UDP-N-acetylmuramoyl-L-alanyl-D-glutamate--2,6-diaminopimelate ligase: murE (BW23_1191).
* UDP-N-acetylmuramoyl-L-alanyl-gamma-D-glutamyl-meso-2,6-diaminopimelate <=> UDP-N-acetylmuramoyl-L-alanyl-D-glutamyl-6-carboxy-L-lysyl-D-alanyl-D-alanine. ATP + UDP-N-acetylmuramoyl-L-alanyl-gamma-D-glutamyl-meso-2,6-diaminopimelate + D-Alanyl-D-alanine <=> ADP + Orthophosphate + UDP-N-acetylmuramoyl-L-alanyl-D-glutamyl-6-carboxy-L-lysyl-D-alanyl-D-alanine (R04617, EC 6.3.2.10). Catalysed by UDP-N-acetylmuramoyl-tripeptide--D-alanyl-D-alanine ligase: murF (BW23_1190).
* UDP-N-acetylmuramoyl-L-alanyl-D-glutamyl-6-carboxy-L-lysyl-D-alanyl-D-alanine <=> Undecaprenyl-diphospho-N-acetylmuramoyl-L-alanyl-D-glutamyl-meso-2,6-diaminopimeloyl-D-alanyl-D-alanine. UDP-N-acetylmuramoyl-L-alanyl-D-glutamyl-6-carboxy-L-lysyl-D-alanyl-D-alanine + di-trans,poly-cis-Undecaprenyl phosphate <=> UMP + Undecaprenyl-diphospho-N-acetylmuramoyl-L-alanyl-D-glutamyl-meso-2,6-diaminopimeloyl-D-alanyl-D-alanine (R05630, EC 2.7.8.13). Catalysed by phospho-N-acetylmuramoyl-pentapeptide-transferase: mraY (BW23_1189).
* Undecaprenyl-diphospho-N-acetylmuramoyl-L-alanyl-D-glutamyl-meso-2,6-diaminopimeloyl-D-alanyl-D-alanine <=> Undecaprenyl-diphospho-N-acetylmuramoyl-(N-acetylglucosamine)-L-alanyl-D-glutamyl-meso-2,6-diaminopimeloyl-D-alanyl-D-alanine. Undecaprenyl-diphospho-N-acetylmuramoyl-L-alanyl-D-glutamyl-meso-2,6-diaminopimeloyl-D-alanyl-D-alanine + UDP-N-acetyl-alpha-D-glucosamine <=> Undecaprenyl-diphospho-N-acetylmuramoyl-(N-acetylglucosamine)-L-alanyl-D-glutamyl-meso-2,6-diaminopimeloyl-D-alanyl-D-alanine + UDP (R05032, EC 2.4.1.227). Catalysed by UDP-N-acetylglucosamine--N-acetylmuramyl-(pentapeptide) pyrophosphoryl-undecaprenol N-acetylglucosamine transferase: murG (BW23_1186).
* Sucrose <=> D-Glucose + D-Fructose. Sucrose + H2O <=> D-Fructose + D-Glucose (R00801, EC 3.2.1.20). Catalysed by alpha-glucosidase: BW23_5296.
* D-Glucose <=> Sucrose. D-Glucose + Levan <=> Sucrose + Levan (R05140, EC 2.4.1.10). Catalysed by levansucrase: lsdA (BW23_5090).
* alpha,alpha-Trehalose <=> D-Glucose. alpha,alpha-Trehalose + H2O <=> 2 D-Glucose (R00010, EC 3.2.1.28). Catalysed by alpha,alpha-trehalase: BW23_5643.
* UDP-glucose <=> alpha,alpha'-Trehalose 6-phosphate. UDP-glucose + alpha-D-Glucose 6-phosphate <=> UDP + alpha,alpha'-Trehalose 6-phosphate (R02737, EC 2.4.1.15). Catalysed by trehalose 6-phosphate synthase: otsA (BW23_2490), otsA (BW23_5199), otsA (BW23_571).
* alpha,alpha'-Trehalose 6-phosphate <=> alpha,alpha-Trehalose. alpha,alpha'-Trehalose 6-phosphate + H2O <=> alpha,alpha-Trehalose + Orthophosphate (R02778, EC 3.1.3.12). Catalysed by trehalose 6-phosphate phosphatase: otsB (BW23_572).
* UDP-glucose <=> Cellulose. UDP-glucose + Cellulose <=> UDP + Cellulose (R02889, EC 2.4.1.12). Catalysed by cellulose synthase (UDP-forming): bcsA (BW23_344).
* Cellobiose <=> D-Glucose. Cellobiose + H2O <=> 2 D-Glucose (R00306, EC 3.2.1.21). Catalysed by beta-glucosidase: BW23_5022.
* Cellodextrin <=> Cellobiose. Cellodextrin + (n-2) H2O <=> (n-2) D-Glucose + Cellobiose (R02887, EC 3.2.1.21). Catalysed by beta-glucosidase: BW23_5022.
* beta-D-Glucoside <=> D-Glucose. beta-D-Glucoside + H2O <=> D-Glucose + ROH (R03527, EC 3.2.1.21). Catalysed by beta-glucosidase: BW23_5022.
* D-Glucuronolactone <=> D-Glucarate. D-Glucuronolactone + NAD+ + 2 H2O <=> D-Glucarate + NADH + H+ (R02957, EC 1.2.1.3). Catalysed by aldehyde dehydrogenase (NAD+): BW23_2466, BW23_3223, BW23_5972.
* D-Glucarate <=> 5-Dehydro-4-deoxy-D-glucarate. D-Glucarate <=> 5-Dehydro-4-deoxy-D-glucarate + H2O (R02752, EC 4.2.1.40). Catalysed by glucarate dehydratase: BW23_1463, gudD (BW23_567).
* 5-Dehydro-4-deoxy-D-glucarate <=> 2,5-Dioxopentanoate. 5-Dehydro-4-deoxy-D-glucarate <=> 2,5-Dioxopentanoate + H2O + CO2 (R02279, EC 4.2.1.41). Catalysed by 5-dehydro-4-deoxyglucarate dehydratase: kdgD (BW23_3745).
* 5-Dehydro-4-deoxy-D-glucarate <=> 2-Hydroxy-3-oxopropanoate. 5-Dehydro-4-deoxy-D-glucarate <=> Pyruvate + 2-Hydroxy-3-oxopropanoate (R02754, EC 4.1.2.20). Catalysed by 2-dehydro-3-deoxyglucarate aldolase: BW23_1768.
* D-Glucarate <=> 2-Dehydro-3-deoxy-D-glucarate. D-Glucarate <=> 2-Dehydro-3-deoxy-D-glucarate + H2O (R08056, EC 4.2.1.40). Catalysed by glucarate dehydratase: BW23_1463, gudD.
* L-Lyxonate <=> 2-Dehydro-3-deoxy-L-arabinonate. L-Lyxonate <=> 2-Dehydro-3-deoxy-L-arabinonate + H2O (R12761, EC 4.2.1.176). Catalysed by L-lyxonate dehydratase: BW23_4350.
* 2-Dehydro-3-deoxy-L-arabinonate <=> 2,5-Dioxopentanoate. 2-Dehydro-3-deoxy-L-arabinonate <=> 2,5-Dioxopentanoate + H2O (R02278, EC 4.2.1.43). Catalysed by 2-keto-3-deoxy-L-arabinonate dehydratase: araD (BW23_3987), araD (BW23_4351).
* L-Arabinono-1,4-lactone <=> L-Arabinonate. L-Arabinono-1,4-lactone + H2O <=> L-Arabinonate (R02526, EC 3.1.1.15). Catalysed by L-arabinonolactonase: BW23_3983.
* L-Arabinonate <=> 2-Dehydro-3-deoxy-L-arabinonate. L-Arabinonate <=> 2-Dehydro-3-deoxy-L-arabinonate + H2O (R02522, EC 4.2.1.25). Catalysed by L-arabonate dehydrase: BW23_3988.
* O-Succinyl-L-homoserine <=> L-Homocysteine. O-Succinyl-L-homoserine + Hydrogen sulfide <=> L-Homocysteine + Succinate (R01288, EC 2.5.1.-). Catalysed by O-succinylhomoserine sulfhydrylase: metZ (BW23_4728).
* Toluate <=> cis-1,2-Dihydroxy-4-methylcyclohexa-3,5-diene-1-carboxylate. Toluate + Oxygen + NADPH + H+ <=> cis-1,2-Dihydroxy-4-methylcyclohexa-3,5-diene-1-carboxylate + NADP+ (R05291, EC 1.14.12.-). Catalysed by benzoate/toluate 1,2-dioxygenase subunit alpha: benA; benzoate/toluate 1,2-dioxygenase subunit beta: benB; benzoate/toluate 1,2-dioxygenase reductase component: benC.
* cis-1,2-Dihydroxy-4-methylcyclohexa-3,5-diene-1-carboxylate <=> 4-Methylcatechol. cis-1,2-Dihydroxy-4-methylcyclohexa-3,5-diene-1-carboxylate + NADP+ <=> 4-Methylcatechol + CO2 + NADPH + H+ (R05293, EC 1.3.1.67). Catalysed by dihydroxycyclohexadiene carboxylate dehydrogenase: BW23_4425.
* Indole-3-acetaldehyde <=> Indole-3-acetate. Indole-3-acetaldehyde + NAD+ + H2O <=> Indole-3-acetate + NADH + H+ (R02678, EC 1.2.1.3). Catalysed by aldehyde dehydrogenase (NAD+): BW23_2466, BW23_3223, BW23_5972.
* (Indol-3-yl)acetamide <=> Indole-3-acetate. (Indol-3-yl)acetamide + H2O <=> Indole-3-acetate + Ammonia (R03096, EC 3.5.1.4, 3.5.1.-). Catalysed by amidase: BW23_1481, BW23_5464; indoleacetamide hydrolase: BW23_2683.
* 3-Indoleacetonitrile <=> Indole-3-acetate. 3-Indoleacetonitrile + 2 H2O <=> Indole-3-acetate + Ammonia (R03093, EC 3.5.5.1). Catalysed by nitrilase: BW23_1032.
* Phenylacetyl-CoA <=> Phenylacetic acid. Phenylacetyl-CoA + H2O <=> Phenylacetic acid + CoA (R09840, EC 3.1.2.-). Catalysed by acyl-CoA thioesterase: paaD (BW23_1209).
* 3-Oxoadipyl-CoA <=> 3-Oxoadipate. Succinyl-CoA + 3-Oxoadipate <=> Succinate + 3-Oxoadipyl-CoA (R02990, EC 2.8.3.6). Catalysed by 3-oxoadipate CoA-transferase, alpha subunit: pcaI (BW23_4080); 3-oxoadipate CoA-transferase, beta subunit: pcaJ (BW23_4081).
* 3-Oxoadipate <=> 2-Maleylacetate. 3-Oxoadipate + NAD+ <=> 2-Maleylacetate + NADH + H+ (R02988, EC 1.3.1.32). Catalysed by maleylacetate reductase: BW23_4753.
* 3-Oxoadipate <=> 2-Maleylacetate. 3-Oxoadipate + NADP+ <=> 2-Maleylacetate + NADPH + H+ (R02989, EC 1.3.1.32). Catalysed by maleylacetate reductase: BW23_4753.
* 3,4-Dihydroxyphenylacetaldehyde <=> 3,4-Dihydroxyphenylacetate. 3,4-Dihydroxyphenylacetaldehyde + NAD+ + H2O <=> 3,4-Dihydroxyphenylacetate + NADH + H+ (R03300, EC 1.2.1.39). Catalysed by phenylacetaldehyde dehydrogenase: BW23_5568.
* L-Formylkynurenine <=> Formylanthranilate. L-Formylkynurenine + H2O <=> Formylanthranilate + L-Alanine (R03936, EC 3.7.1.3). Catalysed by kynureninase: kynU.
* Formylanthranilate <=> Anthranilate. Formylanthranilate + H2O <=> Formate + Anthranilate (R00988, EC 3.5.1.9). Catalysed by arylformamidase: BW23_4042; arylformamidase: kynB.
* Anthranilate <=> L-Kynurenine. L-Kynurenine + H2O <=> Anthranilate + L-Alanine (R00987, EC 3.7.1.3). Catalysed by kynureninase: kynU.
* 3-Hydroxyanthranilate <=> Cinnavalininate. 2 3-Hydroxyanthranilate + 4 Oxygen <=> Cinnavalininate + 2 Superoxide + 2 Hydrogen peroxide + 2 H+ (R02670, EC 1.11.1.21, 1.11.1.6). Catalysed by catalase: BW23_1702, BW23_492; catalase-peroxidase: katG.
* Nicotinate D-ribonucleotide <=> Nicotinate. Nicotinate D-ribonucleotide + Diphosphate + ADP + Orthophosphate <=> Nicotinate + 5-Phospho-alpha-D-ribose 1-diphosphate + ATP + H2O + H+ (R01724, EC 6.3.4.21). Catalysed by nicotinate phosphoribosyltransferase: BW23_5030, pncB (BW23_630).
* Nicotinate <=> Nicotinamide. Nicotinamide + H2O <=> Nicotinate + Ammonia (R01268, EC 3.5.1.19). Catalysed by nicotinamidase/pyrazinamidase: pncA (BW23_3086).
* Nicotinate D-ribonucleotide <=> Nicotinate D-ribonucleoside. Nicotinate D-ribonucleotide + H2O <=> Nicotinate D-ribonucleoside + Orthophosphate (R03346, EC 3.1.3.5). Catalysed by 5'/3'-nucleotidase: surE.
* NAD+ <=> NADP+. ATP + NAD+ <=> ADP + NADP+ (R00104, EC 2.7.1.23). Catalysed by NAD+ kinase: BW23_994.
* NAD+ <=> NADP+. NADPH + NAD+ + H+ <=> NADP+ + NADH + H+ (R13176, EC 7.1.1.1). Catalysed by proton-translocating NAD(P)+ transhydrogenase subunit alpha: BW23_1035, BW23_1036, pntA (BW23_6298); proton-translocating NAD(P)+ transhydrogenase subunit beta: BW23_1034, BW23_6297.
* dGDP <=> dGTP. dGTP + Pyruvate <=> dGDP + Phosphoenolpyruvate (R01858, EC 2.7.1.40). Catalysed by pyruvate kinase: pyk.
* dGDP <=> dGMP. ATP + dGMP <=> ADP + dGDP (R02090, EC 2.7.4.8). Catalysed by guanylate kinase: gmk.
* dCDP <=> dCMP. ATP + dCMP <=> ADP + dCDP (R01665, EC 2.7.4.25). Catalysed by CMP/dCMP kinase: cmk.
* Links Enzyme N6-(lipoyl)lysine + 4-Methyl-2-oxopentanoate and [Dihydrolipoyllysine-residue (2-methylpropanoyl)transferase] S-(3-methylbutanoyl)dihydrolipoyllysine. 4-Methyl-2-oxopentanoate + Enzyme N6-(lipoyl)lysine <=> [Dihydrolipoyllysine-residue (2-methylpropanoyl)transferase] S-(3-methylbutanoyl)dihydrolipoyllysine + CO2 (R01702, EC 1.2.4.4). Catalysed by 2-oxoisovalerate dehydrogenase E1 component subunit alpha: pdhA, bkdA1; 2-oxoisovalerate dehydrogenase E1 component subunit beta: BW23_2138, bkdA2.
* L-Alanine <=> Pyruvate. L-Alanine + NAD+ + H2O <=> Pyruvate + Ammonia + NADH + H+ (R00396, EC 1.4.1.1). Catalysed by alanine dehydrogenase: ald (BW23_5031).
* L-Alanine <=> D-Alanine (R00401, EC 5.1.1.1). Catalysed by alanine racemase: alr (BW23_2959), alr (BW23_4881).
* (1R,6S)-1,6-Dihydroxycyclohexa-2,4-diene-1-carboxylate <=> Benzoate. Benzoate + NADPH + H+ + Oxygen <=> (1R,6S)-1,6-Dihydroxycyclohexa-2,4-diene-1-carboxylate + NADP+ (R05622, EC 1.14.12.10). Catalysed by benzoate/toluate 1,2-dioxygenase subunit alpha: benA; benzoate/toluate 1,2-dioxygenase subunit beta: benB; benzoate/toluate 1,2-dioxygenase reductase component: benC.
* Formate <=> CO2. Formate + NAD+ <=> H+ + CO2 + NADH (R00519, EC 1.17.1.9). Catalysed by formate dehydrogenase major subunit: BW23_4745, fdnG (BW23_4746), BW23_703; formate dehydrogenase iron-sulfur subunit: fdxH (BW23_4747), BW23_702; formate dehydrogenase subunit delta: BW23_704; formate dehydrogenase subunit gamma: BW23_4748, BW23_701.
* Formate <=> Oxalate. Oxalate <=> Formate + CO2 (R00522, EC 4.1.1.2). Catalysed by oxalate decarboxylase: BW23_5410.
* L-Citrulline <=> L-Arginine. L-Arginine + H2O <=> L-Citrulline + Ammonia (R00552, EC 3.5.3.6). Catalysed by arginine deiminase: arcA (BW23_3537).
* 4-Guanidinobutanamide <=> 4-Guanidinobutanoate. 4-Guanidinobutanamide + H2O <=> 4-Guanidinobutanoate + Ammonia (R03180, EC 3.5.1.4). Catalysed by amidase: BW23_1481, BW23_5464.

This pathway is Metabolic pathways - Burkholderia ubonensis.
KEGG pathway bub01100
